Vitamin B6 metabolism in Sarcina nov ERR171255
Subsystem of AGORA2 Sarcina nov ERR171255, a genome-scale metabolic model of Sarcina nov ERR171255, version 2.01. It holds 5 reactions and 2 genes.

reaction | equation | compartment | EC | gene rule | PMID
Erythrose 4-phosphate dehydrogenase | D-Erythrose 4-phosphate + Water + Nicotinamide adenine dinucleotide ⇌ 4-Phospho-D-erythronate + 2 proton + Nicotinamide adenine dinucleotide - reduced | cytosol | 1.2.1.72 | ERR171255.contigs.RAST.CDS.1552 | -
Pyridoxine biosynthesis glutamine amidotransferase | Glyceraldehyde 3-phosphate + L-glutamine + D-ribulose 5-phosphate(2-) → L-glutamate + 3 Water + proton + hydrogenphosphate + Pyridoxal 5-phosphate | cytosol | 2.4.2.- | - | -
Pyridoxamine Kinase | ATP + Pyridoxamine → ADP + proton + Pyridoxamine 5-phosphate | cytosol | 2.7.1.35 | ERR171255.contigs.RAST.CDS.960 | -
Pyridoxal Kinase | ATP + Pyridoxal → ADP + proton + Pyridoxal 5-phosphate | cytosol | 2.7.1.35 | ERR171255.contigs.RAST.CDS.960 | -
Pyridoxine Kinase | ATP + Pyridoxine → ADP + proton + Pyridoxine 5-phosphate | cytosol | 2.7.1.35 | ERR171255.contigs.RAST.CDS.960 | -

Genes: ERR171255.contigs.RAST.CDS.1552, ERR171255.contigs.RAST.CDS.960